SRR9275175.asm1 (Gibbons-Lab/2021_microbiome_course_data): Citric Acid Cycle
Organism: an organism or community that the file does not name
15 reactions and 15 genes.
The model file names no subsystems; reactions are grouped by the subsystem or pathway that their identifiers have in BiGG, VMH, KEGG or MetaCyc, so a group may be only a fragment of its pathway.

- FADH2 + Fumarate → FAD + Succinate in the cytosol. FRD (EC 1.3.5.1), encoded by k141_109_41.
- ATP + CoA + Succinate ⇌ ADP + Phosphate + Succinyl-CoA in the cytosol. Succinyl-CoA synthetase (ADP-forming) (EC 6.2.1.5), encoded by k141_109_22.
- Fumarate + Menaquinol 8 → Menaquinone 8 + Succinate in the cytosol. Fumarate reductase, encoded by k141_109_41.
- 2-Demethylmenaquinol 8 + Fumarate → 2-Demethylmenaquinone 8 + Succinate in the cytosol. Fumarate reductase (EC 1.3.99.1), encoded by k141_109_41.
- Fumarate + H2O ⇌ L-Malate in the cytosol. Fumarase (EC 4.2.1.2), encoded by k141_20_102.
- L-Malate + NAD+ ⇌ H+ + NADH + Oxaloacetate in the cytosol. Malate dehydrogenase (EC 1.1.1.299, 1.1.1.37), encoded by k141_156_28.
- Acetyl-CoA + H2O + Oxaloacetate → Citrate + CoA + H+ in the cytosol. Citrate synthase (EC 2.3.3.1, 2.3.3.16, 2.3.3.3), encoded by k141_125_75.
- Citrate ⇌ Isocitrate in the cytosol. Aconitate hydratase (EC 4.2.1.3), encoded by k141_125_73 or (k141_41_207 and k141_41_208).
- Cis-Aconitate + H2O ⇌ Isocitrate in the cytosol. Aconitase (half-reaction B, Isocitrate hydro-lyase) (EC 4.2.1.3), encoded by k141_125_73.
- Isocitrate + NADP+ ⇌ 2-Oxoglutarate + CO2 + NADPH in the cytosol. Isocitrate dehydrogenase (NADP) (EC 1.1.1.42), encoded by k141_125_74.
- 2-Oxoglutarate + CoA + NAD+ → CO2 + NADH + Succinyl-CoA in the cytosol. 2-Oxogluterate dehydrogenase (EC 1.2.1.52, 1.2.4.2, 1.8.1.4, 2.3.1.61), encoded by k141_109_30 or k141_81_13.
- 2-Oxoglutarate + CoA + 2 Oxidized ferredoxin → CO2 + 2 Reduced ferredoxin + H+ + Succinyl-CoA in the cytosol. MNXR84838, encoded by k141_150_85 and k141_150_86.
- 2-Oxoglutarate + H+ → CO2 + Succinic semialdehyde in the cytosol. 2 oxoglutarate decarboxylase (EC 4.1.1.71), encoded by k141_37_9.
- Citrate ⇌ Cis-Aconitate + H2O in the cytosol. Aconitase (half-reaction A, Citrate hydro-lyase) (EC 4.2.1.3), encoded by k141_125_73.
- FADH2 + Fumarate → FAD + Succinate in the cytosol. Succinate dehydrogenase (EC 1.3.5.1), encoded by k141_109_41 or k141_159_57.